Vitamin B6 metabolism in Streptococcus mutans TCI 86
Subsystem of AGORA2 Streptococcus mutans TCI 86, a genome-scale metabolic model of Streptococcus mutans TCI 86, version 2.01. It holds 8 reactions and 9 genes.

1. 2-(Acetamidomethylene)succinate amidohydrolase (deaminating,decarboxylating) (2ACAMSUCCAH)
   2-(Acetamidomethylene)succinate + 2 H2O + H+ → Acetate + CO2 + Ammonium + Succinic semialdehyde  (cytosol)
   Genes: I6L88_RS07435

2. Erythrose 4-phosphate dehydrogenase (E4PD), EC 1.2.1.72
   D-Erythrose 4-phosphate + H2O + NAD+ ⇌ 4-Phospho-D-erythronate + 2 H+ + NADH  (cytosol)
   Genes: K5I_RS0101525

3. Pyridoxine biosynthesis glutamine amidotransferase (PLPS), EC 2.4.2.-
   Glyceraldehyde 3-phosphate + L-glutamine + D-ribulose 5-phosphate(2-) → L-glutamate + 3 H2O + H+ + phosphate + Pyridoxal 5-phosphate  (cytosol)

4. O-Phospho-4-hydroxy-L-threonine:2-oxoglutarate aminotransferase (OHPBAT), EC 2.6.1.52
   L-glutamate + 2-Oxo-3-hydroxy-4-phosphobutanoate ⇌ 2-Oxoglutarate + O-Phospho-4-hydroxy-L-threonine  (cytosol)
   Genes: K5I_RS0107225 or WP_002287240.1

5. 4-Hydroxy-L-threonine synthase (4HTHRS), EC 4.2.3.1
   H2O + O-Phospho-4-hydroxy-L-threonine → 4-Hydroxy-L-threonine + phosphate  (cytosol)
   Genes: WP_019323016.1 or K5I_RS0100310

6. Pyridoxamine Kinase (PYDAMK), EC 2.7.1.35
   ATP + Pyridoxamine → ADP + H+ + Pyridoxamine 5-phosphate  (cytosol)
   Genes: K5I_RS0104165 or (K5I_RS0104210 or WP_002262830.1)

7. Pyridoxal Kinase (PYDXK), EC 2.7.1.35
   ATP + Pyridoxal → ADP + H+ + Pyridoxal 5-phosphate  (cytosol)
   Genes: K5I_RS0104165 or (K5I_RS0104210 or WP_002262830.1)

8. Pyridoxine Kinase (PYDXNK), EC 2.7.1.35
   ATP + Pyridoxine → ADP + H+ + Pyridoxine 5-phosphate  (cytosol)
   Genes: K5I_RS0104165 or (WP_002262830.1 or K5I_RS0104210)